One subsystem of KBase model GCF_001274895.1, a genome-scale metabolic model of Corynebacterium lactis RW2-5: 5 reactions and 10 genes.
The model file names no subsystems; reactions are grouped by the subsystem or pathway that their identifiers have in BiGG, VMH, KEGG or MetaCyc, so a group may be only a fragment of its pathway.

- NAD + CoA + 3-Oxopropanoate ⇌ NADH + CO2 + Acetyl-CoA in the cytosol. 3-Oxopropanoate:NAD+ oxidoreductase (decarboxylating, CoA-acetylating) (EC 1.2.1.18, 1.2.1.27), encoded by CLAC_RS11165.
- 3-Hydroxypropanoyl-CoA ⇌ H2O + Acrylyl-CoA in the cytosol. 3-Hydroxypropionyl-CoA hydro-lyase (EC 4.2.1.116, 4.2.1.17), encoded by CLAC_RS08700 and CLAC_RS09725 and CLAC_RS11840 and CLAC_RS11130.
- L-Aspartate + H+ → CO2 + beta-Alanine in the cytosol. L-aspartate 1-carboxy-lyase (beta-alanine-forming) (EC 4.1.1.11, 4.1.1.15), encoded by CLAC_RS10590.
- NADH + 2 H+ + beta-Alanine ⇌ H2O + NAD + 3-Aminopropanal in the cytosol. 3-aminopropanal:NAD+ oxidoreductase (EC 1.2.1.-, 1.2.1.19, 1.2.1.3), encoded by CLAC_RS08780 and CLAC_RS08280 and CLAC_RS11015.
- ATP + beta-Alanine + Pantoate → PPi + AMP + 2 H+ + PAN in the cytosol. (R)-Pantoate:beta-alanine ligase (AMP-forming) (EC 6.3.2.1), encoded by CLAC_RS10595.

Genes: CLAC_RS11165, CLAC_RS08700, CLAC_RS09725, CLAC_RS11840, CLAC_RS11130, CLAC_RS10590, CLAC_RS08780, CLAC_RS08280, CLAC_RS11015, CLAC_RS10595

Subsystem: beta-Alanine metabolism